Cysteine and methionine metabolism in Lactobacillus sp. UMNPBX17
Subsystem of Lactobacillus sp. UMNPBX17 (Tjmoutinho/Lactobacillus), a genome-scale metabolic model of Lactobacillus sp. UMNPBX17. It holds 6 reactions and 7 genes.
The model file names no subsystems; reactions are grouped by the subsystem or pathway that their identifiers have in BiGG, VMH, KEGG or MetaCyc, so a group may be only a fragment of its pathway.

1. Methylthioadenosine methylthioribohydrolase (rxn01021_c), EC 3.2.2.16, 3.2.2.9
   H2O + 5-Methylthioadenosine <=> Adenine + 5-Methylthio-D-ribose  (cytosol)
   Genes: 2042030_._3_._peg_._133 and 2042030_._3_._peg_._133

2. S-Adenosyl-L-homocysteine homocysteinylribohydrolase (rxn00143_c), EC 3.2.2.9
   H2O + S-Adenosyl-homocysteine <=> Adenine + S-Ribosylhomocysteine  (cytosol)
   Genes: 2042030_._3_._peg_._133 and 2042030_._3_._peg_._133

3. O3-acetyl-L-serine:hydrogen-sulfide 2-amino-2-carboxyethyltransferase (rxn00649_c), EC 2.5.1.47, 2.5.1.65
   H2S + O-Acetyl-L-serine => Acetate + L-Cysteine  (cytosol)
   Genes: 2042030_._3_._peg_._1923

4. ATP:L-methionine S-adenosyltransferase (rxn00126_c), EC 2.5.1.6
   H2O + ATP + L-Methionine => Phosphate + PPi + S-Adenosyl-L-methionine + H+  (cytosol)
   Genes: 2042030_._3_._peg_._1536

5. 3-Mercaptolactate:NAD+ oxidoreductase (rxn02228_c), EC 1.1.1.27
   NAD + 3-Mercaptolactate <=> NADH + H+ + Mercaptopyruvate  (cytosol)
   Genes: 2042030_._3_._peg_._1687 or 2042030_._3_._peg_._290 or 2042030_._3_._peg_._860

6. Succinyl-CoA:L-homoserine O-succinyltransferase (rxn01304_c), EC 2.3.1.46
   Succinyl-CoA + L-Homoserine => CoA + O-Succinyl-L-homoserine  (cytosol)
   Genes: 2042030_._3_._peg_._1924

Genes: 2042030_._3_._peg_._133, 2042030_._3_._peg_._1923, 2042030_._3_._peg_._1536, 2042030_._3_._peg_._1687, 2042030_._3_._peg_._290, 2042030_._3_._peg_._860, 2042030_._3_._peg_._1924